One subsystem of SRR9275519.asm1 (Gibbons-Lab/2021_microbiome_course_data), a genome-scale metabolic model of an organism or community that the file does not name: 13 reactions and 15 genes.
The model file names no subsystems; reactions are grouped by the subsystem or pathway that their identifiers have in BiGG, VMH, KEGG or MetaCyc, so a group may be only a fragment of its pathway.

1. ATP synthase (four protons for one ATP) (periplasm), EC 3.6.3.14
   ADP [cytosol] + 4 H+ [periplasm] + Phosphate [cytosol] <=> ATP [cytosol] + H2O [cytosol] + 3 H+ [cytosol]
   Genes: (k141_39_69 and k141_39_70) or (k141_39_69 and k141_39_71) or (k141_39_69 and k141_39_70 and k141_39_71)

2. Calcium transport via ABC system, EC 3.6.3.8
   ATP [cytosol] + Calcium [extracellular space] + H2O [cytosol] => ADP [cytosol] + Calcium [cytosol] + H+ [cytosol] + Phosphate [cytosol]
   Genes: k141_38_15

3. NADH dehydrogenase (ubiquinone-8 )
   H+ + NADH + Ubiquinone-8 => NAD+ + Ubiquinol-8  (cytosol)
   Genes: k141_46_179

4. NADPH Quinone Reductase (Ubiquinone-8)
   H+ + NADPH + Ubiquinone-8 => NADP+ + Ubiquinol-8  (cytosol)
   Genes: k141_46_179

5. NAD transhydrogenase, EC 1.6.1.1, 1.6.1.2, 1.6.1.3
   NAD+ + NADPH => NADH + NADP+  (cytosol)
   Genes: k141_46_89 or (k141_46_87 and k141_46_89) or (k141_46_87 and k141_46_88 and k141_46_89)

6. Polyphosphate kinase
   ATP + Phosphate => ADP + Diphosphate  (cytosol)
   Genes: k141_20_55 or k141_25_22

7. Polyphosphate kinase
   ATP + Diphosphate => ADP + Inorganic triphosphate  (cytosol)
   Genes: k141_20_55 or k141_25_22

8. Succinate dehyrdogenase
   FADH2 + Ubiquinone-8 => FAD + Ubiquinol-8  (cytosol)
   Genes: k141_20_64 and k141_20_65

9. Succinate dehydrogenase (irreversible)
   Ubiquinone-8 + Succinate => Fumarate + Ubiquinol-8  (cytosol)
   Genes: k141_20_65 or (k141_20_64 and k141_20_65)

10. NAD(P) transhydrogenase (periplasm), EC 1.6.1.1
   2 H+ [periplasm] + NADH [cytosol] + NADP+ [cytosol] => 2 H+ [cytosol] + NAD+ [cytosol] + NADPH [cytosol]
   Genes: k141_46_87 and k141_46_89

11. Thioredoxin reductase (NADPH), EC 1.6.4.5, 1.8.1.9
   H+ + NADPH + Oxidized thioredoxin => NADP+ + Reduced thioredoxin  (cytosol)
   Genes: k141_25_172 or k141_7_16 or (k141_25_172 and k141_7_16)

12. NADPH Quinone Reductase (Menaquinone-8)
   H+ + Menaquinone 8 + NADPH => Menaquinol 8 + NADP+  (cytosol)
   Genes: k141_46_62

13. Trithionate Reductase
   Menaquinol 8 [cytosol] + Trithionate [periplasm] => 4 H+ [cytosol] + Menaquinone 8 [cytosol] + Sulfite [periplasm] + Thiosulfate [periplasm]

Genes: k141_39_69, k141_39_70, k141_39_71, k141_38_15, k141_46_179, k141_46_62, k141_46_89, k141_46_87, k141_46_88, k141_20_55, k141_25_22, k141_20_64, k141_20_65, k141_25_172, k141_7_16

Subsystem: Oxidative Phosphorylation